Purine metabolism in Lacticaseibacillus rhamnosus
Subsystem of Lactobacillus rhamnosus L35 (Tjmoutinho/Lactobacillus), a genome-scale metabolic model of Lacticaseibacillus rhamnosus. It holds 56 reactions and 41 genes.
The model file names no subsystems; reactions are grouped by the subsystem or pathway that their identifiers have in BiGG, VMH, KEGG or MetaCyc, so a group may be only a fragment of its pathway.

1. ATP phosphohydrolase (protein-secreting) (rxn00062_c), EC 3.6.1.15, 3.6.1.3, 3.6.1.5
   H2O + ATP → ADP + Phosphate + H+  (cytosol)
   Genes: 1390383_._3_._peg_._2746 or 1390383_._3_._peg_._87

2. guanosine-3',5'-bis(diphosphate) 3'-diphosphohydrolase (rxn00242_c), EC 3.1.7.2
   H2O + Guanosine 3',5'-bis(diphosphate) → PPi + GDP  (cytosol)
   Genes: 1390383_._3_._peg_._929 or 1390383_._3_._peg_._930

3. ATP:AMP phosphotransferase (rxn00097_c), EC 2.7.4.3
   ATP + AMP + H+ ⇌ 2 ADP  (cytosol)
   Genes: 1390383_._3_._peg_._584

4. 2'-Deoxyguanosine 5'-triphosphate:oxydized-thioredoxin 2'-oxidoreductase (rxn05234_c), EC 1.17.4.2
   GTP + trdrd → H2O + dGTP + trdox  (cytosol)
   Genes: 1390383_._3_._peg_._2281

5. ATP:dGDP phosphotransferase (rxn01353_c), EC 2.7.4.6
   ATP + dGDP ⇌ ADP + dGTP  (cytosol)
   Genes: 1390383_._3_._peg_._1765

6. ATP:deoxyguanosine 5'-phosphotransferase (rxn01444_c), EC 2.7.1.113
   ATP + Deoxyguanosine ⇌ ADP + H+ + dGMP  (cytosol)
   Genes: (1390383_._3_._peg_._1253 and 1390383_._3_._peg_._1253) or 1390383_._3_._peg_._1253

7. ATP:(d)GMP phosphotransferase (rxn01509_c), EC 2.7.4.12, 2.7.4.8
   ATP + H+ + dGMP ⇌ ADP + dGDP  (cytosol)
   Genes: 1390383_._3_._peg_._833 or 1390383_._3_._peg_._833

8. Adenosine ribohydrolase (rxn00927_c), EC 3.2.2.1, 3.2.2.7, 3.2.2.8
   H2O + Adenosine ⇌ D-Ribose + Adenine  (cytosol)
   Genes: 1390383_._3_._peg_._157

9. Xanthosine ribohydrolase (rxn01545_c), EC 3.2.2.1, 3.2.2.8
   H2O + Xanthosine ⇌ D-Ribose + XAN  (cytosol)
   Genes: 1390383_._3_._peg_._157

10. Inosine ribohydrolase (rxn01299_c), EC 3.2.2.1, 3.2.2.2, 3.2.2.8
   H2O + Inosine ⇌ D-Ribose + HYXN  (cytosol)
   Genes: 1390383_._3_._peg_._157

11. Guanosine ribohydrolase (rxn01226_c), EC 3.2.2.1, 3.2.2.8
   H2O + Guanosine ⇌ D-Ribose + Guanine  (cytosol)
   Genes: 1390383_._3_._peg_._157

12. guanosine:phosphate alpha-D-ribosyltransferase (rxn01548_c), EC 2.4.2.1, 2.4.2.15
   Phosphate + Guanosine ⇌ Guanine + Ribose 1-phosphate  (cytosol)
   Genes: 1390383_._3_._peg_._2123

13. GMP:diphosphate 5-phospho-alpha-D-ribosyltransferase (rxn00915_c), EC 2.4.2.22, 2.4.2.7, 2.4.2.8
   PRPP + Guanine → PPi + H+ + GMP  (cytosol)
   Genes: 1390383_._3_._peg_._2906

14. inosine-5'-phosphate:NADP+ oxidoreductase (aminating) (rxn00837_c), EC 1.6.6.8, 1.7.1.7
   NADPH + 2 H+ + GMP → NADP + NH3 + IMP  (cytosol)
   Genes: 1390383_._3_._peg_._1595

15. IMP:L-aspartate ligase (GDP-forming) (rxn00838_c), EC 6.3.4.4
   GTP + L-Aspartate + IMP → Phosphate + GDP + 2 H+ + Adenylosuccinate  (cytosol)
   Genes: 1390383_._3_._peg_._2290

16. N6-(1,2-dicarboxyethyl)AMP AMP-lyase (fumarate-forming) (rxn00800_c), EC 4.3.2.2
   Adenylosuccinate ⇌ AMP + Fumarate  (cytosol)
   Genes: 1390383_._3_._peg_._1382 or 1390383_._3_._peg_._1382

17. 1-(5'-Phosphoribosyl)-5-amino-4-(N-succinocarboxamide)-imidazole AMP-lyase (rxn03136_c), EC 4.3.2.2
   SAICAR ⇌ H+ + Fumarate + AICAR  (cytosol)
   Genes: 1390383_._3_._peg_._1382 or 1390383_._3_._peg_._1382

18. 10-Formyltetrahydrofolate:5'-phosphoribosyl-5-amino-4-imidazolecarboxamide formyltransferase (rxn03137_c), EC 2.1.2.3
   10-Formyltetrahydrofolate + AICAR ⇌ Tetrahydrofolate + FAICAR  (cytosol)
   Genes: 1390383_._3_._peg_._701 and 1390383_._3_._peg_._701

19. 10-Formyltetrahydrofolate:5'-phosphoribosylglycinamide formyltransferase (rxn03004_c), EC 2.1.2.2
   10-Formyltetrahydrofolate + GAR ⇌ H+ + Tetrahydrofolate + N-Formyl-GAR  (cytosol)
   Genes: 1390383_._3_._peg_._700 or 1390383_._3_._peg_._700

20. 5'-Phosphoribosylformylglycinamide:L-glutamine amido-ligase (ADP-forming) (rxn03084_c), EC 6.3.5.3
   H2O + ATP + L-Glutamine + N-Formyl-GAR → ADP + Phosphate + L-Glutamate + H+ + 5'-Phosphoribosylformylglycinamidine  (cytosol)
   Genes: 1390383_._3_._peg_._695 and 1390383_._3_._peg_._696 and 1390383_._3_._peg_._697

21. 2-(Formamido)-N1-(5-phosphoribosyl)acetamidine cyclo-ligase (ADP-forming) (rxn02937_c), EC 6.3.3.1
   ATP + 5'-Phosphoribosylformylglycinamidine ⇌ ADP + Phosphate + H+ + AIR  (cytosol)
   Genes: 1390383_._3_._peg_._699 or 1390383_._3_._peg_._699

22. IMP 1,2-hydrolase (decyclizing) (rxn00832_c), EC 2.1.2.3, 3.5.4.10
   H2O + IMP ⇌ FAICAR  (cytosol)
   Genes: 1390383_._3_._peg_._701 and 1390383_._3_._peg_._701

23. IMP:NAD+ oxidoreductase (rxn00834_c), EC 1.1.1.205
   H2O + NAD + IMP ⇌ NADH + H+ + XMP  (cytosol)
   Genes: 1390383_._3_._peg_._2186

24. ATP:GMP phosphotransferase (rxn00239_c), EC 2.7.4.8
   ATP + H+ + GMP ⇌ ADP + GDP  (cytosol)
   Genes: 1390383_._3_._peg_._833 or 1390383_._3_._peg_._833

25. Deoxyguanosine:orthophosphate ribosyltransferase (rxn01446_c), EC 2.4.2.1, 2.4.2.4
   Phosphate + Deoxyguanosine ⇌ Guanine + deoxyribose-1-phosphate  (cytosol)
   Genes: 1390383_._3_._peg_._2123

26. Guanine aminohydrolase (rxn01225_c), EC 3.5.4.3
   H2O + H+ + Guanine → NH3 + XAN  (cytosol)
   Genes: 1390383_._3_._peg_._1322 or 1390383_._3_._peg_._332

27. XMP:pyrophosphate phosphoribosyltransferase (rxn01544_c), EC 2.4.2.22, 2.4.2.8
   PRPP + XAN → PPi + H+ + XMP  (cytosol)
   Genes: 1390383_._3_._peg_._2906 or 1390383_._3_._peg_._1385

28. Xanthosine:orthophosphate ribosyltransferase (rxn01649_c), EC 2.4.2.-, 2.4.2.1
   Phosphate + Xanthosine ⇌ XAN + Ribose 1-phosphate  (cytosol)
   Genes: 1390383_._3_._peg_._2123

29. inosine:phosphate alpha-D-ribosyltransferase (rxn01358_c), EC 2.4.2.1, 2.4.2.15
   Phosphate + Inosine ⇌ HYXN + Ribose 1-phosphate  (cytosol)
   Genes: 1390383_._3_._peg_._2123

30. IMP:diphosphate phospho-D-ribosyltransferase (rxn00836_c), EC 2.4.2.8
   PRPP + HYXN → PPi + H+ + IMP  (cytosol)
   Genes: 1390383_._3_._peg_._2906

31. Deoxyinosine:orthophosphate ribosyltransferase (rxn01985_c), EC 2.4.2.1, 2.4.2.4
   Phosphate + Deoxyinosine ⇌ HYXN + deoxyribose-1-phosphate  (cytosol)
   Genes: 1390383_._3_._peg_._2123

32. Deoxyadenosine:orthophosphate ribosyltransferase (rxn01859_c), EC 2.4.2.1
   Phosphate + Deoxyadenosine ⇌ Adenine + deoxyribose-1-phosphate  (cytosol)
   Genes: 1390383_._3_._peg_._2123

33. AMP:diphosphate phospho-D-ribosyltransferase (rxn00139_c), EC 2.4.2.7, 2.4.2.8
   PRPP + Adenine → PPi + AMP + H+  (cytosol)
   Genes: 1390383_._3_._peg_._909

34. Adenosine:phosphate alpha-D-ribosyltransferase (rxn01138_c), EC 2.4.2.1
   Phosphate + Adenosine ⇌ Adenine + Ribose 1-phosphate  (cytosol)
   Genes: 1390383_._3_._peg_._2123

35. urate-3-ribonucleoside:phosphate D-ribosyltransferase (rxn06205_c), EC 2.4.2.16
   Phosphate + Urate-3-ribonucleoside ⇌ Urate + Ribose 1-phosphate  (cytosol)
   Genes: 1390383_._3_._peg_._331

36. 5-phosphoribosylamine:diphosphate phospho-alpha-D-ribosyltransferase (glutamate-amidating) (rxn00790_c), EC 2.4.2.14
   H2O + L-Glutamine + PRPP → PPi + L-Glutamate + H+ + 5-Phosphoribosylamine  (cytosol)
   Genes: 1390383_._3_._peg_._698 or 1390383_._3_._peg_._2326

37. 5-Phospho-D-ribosylamine:glycine ligase (ADP-forming) (rxn02895_c), EC 6.3.4.13
   ATP + Glycine + 5-Phosphoribosylamine → ADP + Phosphate + H+ + GAR  (cytosol)
   Genes: 1390383_._3_._peg_._702

38. ATP:GDP phosphotransferase (rxn00237_c), EC 2.7.4.6
   ATP + GDP ⇌ ADP + GTP  (cytosol)
   Genes: 1390383_._3_._peg_._1765

39. 1-(5-Phosphoribosyl)-5-amino-4-carboxyimidazole:L-aspartate ligase (ADP-forming) (rxn03147_c), EC 6.3.2.6
   ATP + L-Aspartate + 5'-Phosphoribosyl-4-carboxy-5-aminoimidazole → ADP + Phosphate + H+ + SAICAR  (cytosol)
   Genes: 1390383_._3_._peg_._694 or 1390383_._3_._peg_._699

40. ATP:IDP phosphotransferase (rxn00515_c), EC 2.7.4.6
   ATP + IDP ⇌ ADP + ITP  (cytosol)
   Genes: 1390383_._3_._peg_._1765

41. ADPribose ribophosphohydrolase (rxn00775_c), EC 3.6.1.-, 3.6.1.13, 3.6.1.21
   H2O + ADPribose → AMP + 2 H+ + ribose-5-phosphate  (cytosol)
   Genes: 1390383_._3_._peg_._1025 or 1390383_._3_._peg_._1171

42. ATP:deoxyadenosine 5'-phosphotransferase (rxn01508_c), EC 2.7.1.76
   ATP + Deoxyadenosine ⇌ ADP + H+ + dAMP  (cytosol)
   Genes: 1390383_._3_._peg_._1253 and 1390383_._3_._peg_._1253

43. ATP:dAMP phosphotransferase (rxn01127_c), EC 2.7.4.11, 2.7.4.3
   ATP + H+ + dAMP ⇌ ADP + dADP  (cytosol)
   Genes: 1390383_._3_._peg_._584

44. ATP:dADP phosphotransferase (rxn00839_c), EC 2.7.4.6
   ATP + dADP ⇌ ADP + dATP  (cytosol)
   Genes: 1390383_._3_._peg_._1765

45. 2'-Deoxyadenosine 5'-diphosphate:oxidized-thioredoxin 2'-oxidoreductase (rxn05231_c), EC 1.17.4.1
   ADP + trdrd → H2O + dADP + trdox  (cytosol)
   Genes: 1390383_._3_._peg_._1755 and 1390383_._3_._peg_._996 and 1390383_._3_._peg_._997

46. ATP:GTP 3'-diphosphotransferase (rxn00303_c), EC 2.7.6.5
   ATP + GTP ⇌ AMP + 2 H+ + Guanosine 5'-triphosphate,3'-diphosphate  (cytosol)
   Genes: (1390383_._3_._peg_._929 or 1390383_._3_._peg_._930) or 1390383_._3_._peg_._1604

47. ATP diphosphate-lyase (cyclizing; 3',5'-cyclic-AMP-forming) (rxn00065_c), EC 4.6.1.1
   ATP → PPi + H+ + cAMP  (cytosol)
   Genes: 1390383_._3_._peg_._1605 or 1390383_._3_._peg_._1605

48. 2',3'-Cyclic AMP 3'-nucleotidohydrolase (rxn02521_c), EC 3.1.4.16
   H2O + 2',3'-Cyclic AMP → H+ + 3'-AMP  (cytosol)
   Genes: 1390383_._3_._peg_._1102

49. 2',3'-Cyclic GMP 3'-nucleotidohydrolase (rxn03483_c), EC 3.1.4.16
   H2O + 2',3'-Cyclic GMP → H+ + Gp  (cytosol)
   Genes: 1390383_._3_._peg_._1102

50. ATP:adenosine 5'-phosphotransferase (rxn00134_c), EC 2.7.1.20, 2.7.1.74
   ATP + Adenosine ⇌ ADP + AMP + H+  (cytosol)
   Genes: 1390383_._3_._peg_._750

51. 2'-Deoxyguanosine 5'-diphosphate:oxidized-thioredoxin 2'-oxidoreductase (rxn05233_c), EC 1.17.4.1
   GDP + trdrd → H2O + dGDP + trdox  (cytosol)
   Genes: 1390383_._3_._peg_._1755 and 1390383_._3_._peg_._996 and 1390383_._3_._peg_._997

52. 5-Hydroxyisourate amidohydrolase (rxn04453_c), EC 3.5.2.17
   H2O + 5-Hydroxyisourate → H+ + 5-Hydroxy-2-oxo-4-ureido-2,5-dihydro-1H-imidazole-5-carboxylate  (cytosol)
   Genes: 1390383_._3_._peg_._1014

53. rxn04457 (rxn04457_c)
   5-Hydroxy-2-oxo-4-ureido-2,5-dihydro-1H-imidazole-5-carboxylate → CO2 + (R)-Allantoin  (cytosol)

54. Deoxyadenosine aminohydrolase (rxn01858_c), EC 3.5.4.4
   H2O + H+ + Deoxyadenosine → NH3 + Deoxyinosine  (cytosol)
   Genes: 1390383_._3_._peg_._332

55. Adenosine aminohydrolase (rxn01137_c), EC 3.5.4.4
   H2O + H+ + Adenosine → NH3 + Inosine  (cytosol)
   Genes: 1390383_._3_._peg_._332

56. 2'-Deoxyadenosine 5'-triphosphate:oxydized-thioredoxin 2'-oxidoreductase (rxn05232_c), EC 1.17.4.2
   ATP + trdrd → H2O + dATP + trdox  (cytosol)
   Genes: 1390383_._3_._peg_._2281